One subsystem of Path2Models BMID000000141252, a genome-scale metabolic model of Clostridium novyi (strain NT): 5 reactions and 7 genes.
The model assigns no subsystems; reactions are grouped by the KEGG pathway of their KEGG reaction, so a group may be only a fragment of its pathway. Arrows are two-way because the pipeline did not curate directions.

- CoA + acetoacetyl-CoA(4-) ⇌ 2 acetyl-CoA(4-) in the intracellular. Acetyl-CoA:acetyl-CoA C-acetyltransferase (EC 2.3.1.16, 2.3.1.9), encoded by NT01CX_RS10320 [NT01CX_0538] or NT01CX_RS10635 [NT01CX_0603].
- 2 H2O + Protein N6,N6,N6-trimethyl-L-lysine ⇌ N(6),N(6),N(6)-trimethyl-L-lysine + 2 protein polypeptide chain in the intracellular. R04313 (EC 3.4.-.-), encoded by NT01CX_RS09915 [NT01CX_0457].
- H(+) + NADH(2-) + crotonoyl-CoA(4-) ⇌ butanoyl-CoA + NAD(+) in the intracellular. Butanoyl-CoA:(acceptor) 2,3-oxidoreductase (EC 1.3.1.44, 1.3.8.1, 1.3.99.2), encoded by NT01CX_RS09995 [NT01CX_0473].
- H(+) + NADH(2-) + acetoacetyl-CoA(4-) ⇌ (S)-3-hydroxybutanoyl-CoA(4-) + NAD(+) in the intracellular. (S)-3-Hydroxybutanoyl-CoA:NAD+ oxidoreductase (EC 1.1.1.157, 1.1.1.211, 1.1.1.35), encoded by NT01CX_RS09980 [NT01CX_0470] or NT01CX_RS10640 [NT01CX_0604].
- H2O + crotonoyl-CoA(4-) ⇌ (S)-3-hydroxybutanoyl-CoA(4-) in the intracellular. (S)-3-Hydroxybutanoyl-CoA hydro-lyase (EC 4.2.1.-, 4.2.1.116, 4.2.1.17, 4.2.1.55), encoded by NT01CX_RS10000 [NT01CX_0474].

Subsystem: Lysine degradation